One subsystem of Path2Models BMID000000141864, a genome-scale metabolic model of Maricaulis maris (strain MCS10): 30 reactions and 44 genes.
The model assigns no subsystems; reactions are grouped by the KEGG pathway of their KEGG reaction, so a group may be only a fragment of its pathway. Arrows are two-way because the pipeline did not curate directions.

1. 5-phosphoribosylamine:diphosphate phospho-alpha-D-ribosyltransferase (glutamate-amidating), EC 2.4.2.14
   H2O + L-glutamine zwitterion + 5-phosphoribosyl diphosphate <=> diphosphate(3-) + 5-phosphonato-D-ribosylaminium(1-) + L-glutamate  (intracellular)
   Genes: Mmar10_1205 or MetaCyc_GHNB_1229_MONOMER

2. hydrogen-carbonate:L-glutamine amido-ligase (ADP-forming, carbamate-phosphorylating), EC 6.3.5.5
   H2O + 2 ATP + L-glutamine zwitterion + bicarbonate <=> 2 H(+) + carbamoyl phosphate(2-) + 2 ADP + L-glutamate + phosphate  (intracellular)
   Genes: Mmar10_2132 or Mmar10_2138 or MetaCyc_GHNB_1760_MONOMER or MetaCyc_GHNB_1782_MONOMER or MetaCyc_GHNB_2181_MONOMER or MetaCyc_GHNB_2187_MONOMER

3. carbamoyl-phosphate:L-aspartate carbamoyltransferase, EC 2.1.3.2
   H(+) + N-carbamoyl-L-aspartate(2-) + phosphate <=> carbamoyl phosphate(2-) + L-aspartate(1-)  (intracellular)
   Genes: Mmar10_1713 or MetaCyc_GHNB_1746_MONOMER

4. IMP:L-aspartate ligase (GDP-forming), EC 6.3.4.4
   H(+) + IMP(2-) + L-aspartate(1-) + GTP <=> 2 H(+) + GDP(2-) + N(6)-(1,2-dicarboxylatoethyl)-AMP(4-) + phosphate  (intracellular)
   Genes: Mmar10_0558 or MetaCyc_GHNB_567_MONOMER

5. N6-(1,2-dicarboxyethyl)AMP AMP-lyase (fumarate-forming), EC 4.3.2.2
   AMP + fumarate(2-) <=> N(6)-(1,2-dicarboxylatoethyl)-AMP(4-)  (intracellular)
   Genes: Mmar10_1036 or MetaCyc_GHNB_1051_MONOMER

6. L-Asparagine amidohydrolase, EC 3.5.1.1, 3.5.1.38, 3.5.5.4
   NH4(+) + L-aspartate(1-) <=> L-asparagine zwitterion + H2O  (intracellular)
   Genes: Mmar10_0025 or MetaCyc_GHNB_25_MONOMER

7. L-aspartate:ammonia ligase (AMP-forming), EC 6.3.1.1, 6.3.5.4
   H(+) + diphosphate(3-) + AMP + L-asparagine zwitterion <=> NH4(+) + ATP + L-aspartate(1-)  (intracellular)
   Genes: Mmar10_0025

8. L-Aspartic acid:oxygen oxidoreductase (deaminating), EC 1.4.3.15, 1.4.3.16, 1.4.3.2
   H2O + dioxygen + L-aspartate(1-) <=> NH4(+) + hydrogen peroxide + oxaloacetate  (intracellular)
   Genes: Mmar10_0790

9. L-Alanine:NAD+ oxidoreductase (deaminating), EC 1.4.1.1
   H2O + L-alanine zwitterion + NAD(+) <=> H(+) + NADH(2-) + NH4(+) + pyruvate  (intracellular)
   Genes: Mmar10_1058 or MetaCyc_GHNB_1074_MONOMER

10. Succinate-semialdehyde:NAD+ oxidoreductase, EC 1.2.1.16, 1.2.1.24
   2 H(+) + NADH(2-) + succinate(2-) <=> 4-oxobutanoate + H2O + NAD(+)  (intracellular)
   Genes: Mmar10_0971

11. L-glutamate:NAD+ oxidoreductase (transaminating), EC 1.4.1.14
   H(+) + NADH(2-) + 2-oxoglutarate + L-glutamine zwitterion <=> NAD(+) + 2 L-glutamate  (intracellular)
   Genes: Mmar10_0301 or Mmar10_0302 or Mmar10_2149 or Mmar10_2930

12. L-Aspartate:2-oxoglutarate aminotransferase, EC 2.6.1.1
   oxaloacetate + L-glutamate <=> 2-oxoglutarate + L-aspartate(1-)  (intracellular)
   Genes: Mmar10_2149 or MetaCyc_GHNB_2198_MONOMER

13. L-Glutamate:NADP+ oxidoreductase (transaminating), EC 1.4.1.13
   H(+) + 2-oxoglutarate + L-glutamine zwitterion + NADPH <=> NADP(+) + 2 L-glutamate  (intracellular)
   Genes: Mmar10_0301 or Mmar10_0302 or Mmar10_2149 or Mmar10_2930 or MetaCyc_GHNB_307_MONOMER or MetaCyc_GHNB_308_MONOMER

14. L-glutamate:NAD+ oxidoreductase (deaminating), EC 1.4.1.2, 1.4.1.3, 1.4.1.4
   H2O + NAD(+) + L-glutamate <=> H(+) + NADH(2-) + NH4(+) + 2-oxoglutarate  (intracellular)
   Genes: Mmar10_2930 or Mmar10_0301 or Mmar10_0302 or Mmar10_2149 or MetaCyc_GHNB_2983_MONOMER

15. L-Glutamate:NADP+ oxidoreductase (deaminating), EC 1.4.1.13, 1.4.1.2, 1.4.1.3, 1.4.1.4
   H2O + NADP(+) + L-glutamate <=> H(+) + NH4(+) + 2-oxoglutarate + NADPH  (intracellular)
   Genes: Mmar10_0301 or Mmar10_0302 or Mmar10_2149 or Mmar10_2930 or MetaCyc_GHNB_307_MONOMER or MetaCyc_GHNB_308_MONOMER

16. L-Alanine:2-oxoglutarate aminotransferase, EC 2.6.1.2
   pyruvate + L-glutamate <=> 2-oxoglutarate + L-alanine zwitterion  (intracellular)
   Genes: Mmar10_1058 or Mmar10_2149

17. 4-aminobutanoate:2-oxoglutarate aminotransferase, EC 2.6.1.19
   4-oxobutanoate + L-glutamate <=> 4-aminobutanoate + 2-oxoglutarate  (intracellular)
   Genes: MetaCyc_GHNB_495_MONOMER

18. L-Alanine:glyoxylate aminotransferase, EC 2.6.1.44
   pyruvate + glycine <=> L-alanine zwitterion + glyoxylate  (intracellular)
   Genes: Mmar10_1058

19. L-alanine:oxaloacetate aminotransferase, EC 2.6.1.12
   pyruvate + L-aspartate(1-) <=> L-alanine zwitterion + oxaloacetate  (intracellular)
   Genes: Mmar10_1058

20. L-Glutamate:ammonia ligase (ADP-forming), EC 6.3.1.2
   H(+) + L-glutamine zwitterion + ADP + phosphate <=> NH4(+) + ATP + L-glutamate  (intracellular)
   Genes: Mmar10_1330 or Mmar10_2917 or MetaCyc_GHNB_1354_MONOMER

21. L-Glutamine amidohydrolase, EC 1.4.1.13, 1.4.7.1, 3.5.1.2, 3.5.1.38, 4.3.3.6, 6.3.5.4, 6.3.5.5
   H2O + L-glutamine zwitterion <=> NH4(+) + L-glutamate  (intracellular)
   Genes: Mmar10_2917 or Mmar10_1330 or MetaCyc_GHNB_1760_MONOMER or MetaCyc_GHNB_1782_MONOMER or MetaCyc_GHNB_2181_MONOMER or MetaCyc_GHNB_3057_MONOMER or MetaCyc_GHNB_307_MONOMER or MetaCyc_GHNB_308_MONOMER or MetaCyc_GHNB_2187_MONOMER or MetaCyc_GHNB_2970_MONOMER

22. (S)-1-pyrroline-5-carboxylate:NAD+ oxidoreductase, EC 1.5.1.-, 1.5.1.12
   2 H2O + (S)-1-pyrroline-5-carboxylate + NAD(+) <=> H(+) + NADH(2-) + L-glutamate  (intracellular)
   Genes: Mmar10_0398

23. (S)-1-pyrroline-5-carboxylate:NADP+ oxidoreductase, EC 1.5.1.12
   2 H2O + (S)-1-pyrroline-5-carboxylate + NADP(+) <=> H(+) + NADPH + L-glutamate  (intracellular)
   Genes: Mmar10_0398 or MetaCyc_GHNB_404_MONOMER

24. L-glutamine:D-fructose-6-phosphate isomerase (deaminating), EC 2.6.1.16
   L-glutamine zwitterion + beta-D-fructofuranose 6-phosphate(2-) <=> 2-ammonio-2-deoxy-D-glucopyranose 6-phosphate(1-) + L-glutamate  (intracellular)
   Genes: Mmar10_2453 or MetaCyc_GHNB_2504_MONOMER

25. L-aspartate:L-glutamine amido-ligase (AMP-forming), EC 6.3.5.4
   H2O + ATP + L-glutamine zwitterion + L-aspartate(1-) <=> H(+) + diphosphate(3-) + AMP + L-asparagine zwitterion + L-glutamate  (intracellular)
   Genes: Mmar10_0025 or Mmar10_0301 or Mmar10_0302

26. L-Citrulline:L-aspartate ligase (AMP-forming), EC 6.3.4.5
   H(+) + diphosphate(3-) + AMP + (N(omega)-L-arginino)succinate(1-) <=> L-citrulline zwitterion + ATP + L-aspartate(1-)  (intracellular)
   Genes: Mmar10_2916 or MetaCyc_GHNB_2969_MONOMER

27. N-Acetyl-L-aspartate amidohydrolase, EC 3.5.1.15
   H2O + N-acetyl-L-aspartate(2-) <=> acetate + L-aspartate(1-)  (intracellular)
   Genes: MetaCyc_GHNB_2145_MONOMER

28. Carbon-dioxide:ammonia ligase (ADP-forming,carbamate-phosphorylating), EC 6.3.4.16
   3 H(+) + carbamoyl phosphate(2-) + 2 ADP + phosphate <=> CO(2) + NH4(+) + H2O + 2 ATP  (intracellular)
   Genes: MetaCyc_GHNB_1760_MONOMER or MetaCyc_GHNB_1782_MONOMER or MetaCyc_GHNB_2181_MONOMER

29. Succinate-semialdehyde:NADP+ oxidoreductase, EC 1.2.1.16, 1.2.1.79
   2 H(+) + succinate(2-) + NADPH <=> 4-oxobutanoate + H2O + NADP(+)  (intracellular)
   Genes: Mmar10_0971 or MetaCyc_GHNB_984_MONOMER

30. 2-(Nomega-L-arginino)succinate arginine-lyase (fumarate-forming), EC 4.3.2.1
   L-argininium(1+) + fumarate(2-) <=> (N(omega)-L-arginino)succinate(1-)  (intracellular)
   Genes: Mmar10_2371 or MetaCyc_GHNB_2422_MONOMER

Subsystem: Alanine, aspartate and glutamate metabolism